One subsystem of Acaryochloris marina MBIC11017 (bernardnguyen/RetSynth), a genome-scale metabolic model of Acaryochloris marina MBIC11017: 8 reactions and 6 genes.
The model file names no subsystems; reactions are grouped by the subsystem or pathway that their identifiers have in BiGG, VMH, KEGG or MetaCyc, so a group may be only a fragment of its pathway.

reaction | equation | compartment | EC | gene rule | PMID
L-Valine:pyruvate aminotransferase | Pyruvate + L-Valine <=> L-Alanine + 3-Methyl-2-oxobutanoate | cytosol | 2.6.1.66 | 329726_._14_._peg_._1835 | -
acetyl-CoA:3-methyl-2-oxobutanoate C-acetyltransferase (thioester-hydrolysing, carboxymethyl-forming) | H2O + Acetyl-CoA + 3-Methyl-2-oxobutanoate => CoA + H+ + 2-Isopropylmalate | cytosol | 2.3.3.13, 4.1.3.12 | 329726_._14_._peg_._613 | -
2-Isopropylmalate hydro-lyase | 2-Isopropylmalate <=> H2O + 2-Isopropylmaleate | cytosol | 4.2.1.33 | 329726_._14_._peg_._800 or 329726_._14_._peg_._4167 or (329726_._14_._peg_._4167 and 329726_._14_._peg_._800) | -
3-Isopropylmalate hydro-lyase | 3-Isopropylmalate <=> H2O + 2-Isopropylmaleate | cytosol | 4.2.1.33 | 329726_._14_._peg_._800 or 329726_._14_._peg_._4167 or (329726_._14_._peg_._4167 and 329726_._14_._peg_._800) | -
3-Isopropylmalate:NAD+ oxidoreductase | NAD + 3-Isopropylmalate <=> NADH + H+ + 2-isopropyl-3-oxosuccinate | cytosol | 1.1.1.85 | 329726_._14_._peg_._794 or 329726_._14_._peg_._794 | -
2-Oxo-4-methyl-3-carboxypentanoate decarboxylation | H+ + 2-isopropyl-3-oxosuccinate => CO2 + 4MOP | cytosol | - | 329726_._14_._peg_._794 | -
(R)-2,3-Dihydroxy-3-methylpentanoate hydro-lyase | 2,3-Dihydroxy-3-methylvalerate => H2O + 3MOP | cytosol | 4.2.1.9 | 329726_._14_._peg_._2906 | -
(2R,3S)-3-methylmalate:NAD+ oxidoreductase | NADH + CO2 + 2-Oxobutyrate <=> NAD + D-erythro-3-Methylmalate | cytosol | 1.1.1.85 | 329726_._14_._peg_._794 | -

Subsystem: Valine, leucine and isoleucine biosynthesis